A KEGG organism pathway
Organism: Methanohalophilus portucalensis (Prokaryotes > Archaea > Methanobacteriota > Methanohalophilus) (part 4 of 4)
Projected from a reference pathway through KEGG orthologs, so not all of it need apply to this organism.

Further reactions
  L-Arogenate <=> L-Phenylalanine. L-Arogenate <=> L-Phenylalanine + H2O + CO2 (R00691, EC 4.2.1.51). Catalysed by prephenate dehydratase: BKM01_05000.
  N-Acetyl-D-mannosamine <=> N-Acetylneuraminate. N-Acetylneuraminate + Orthophosphate <=> N-Acetyl-D-mannosamine + Phosphoenolpyruvate + H2O (R01804, EC 2.5.1.56). Catalysed by N-acetylneuraminate synthase: BKM01_05440.
  L-Ornithine <=> Putrescine. L-Ornithine <=> Putrescine + CO2 (R00670, EC 4.1.1.17). Catalysed by ornithine decarboxylase: BKM01_00305.
  D-Glucose 1-phosphate <=> D-Glucose 6-phosphate (R08639, EC 5.4.2.2). Catalysed by phosphomannomutase / phosphoglucomutase: BKM01_06410.
  UDP-N-acetyl-D-mannosamine <=> UDP-N-acetyl-D-mannosaminouronate. UDP-N-acetyl-D-mannosamine + 2 NAD+ + H2O <=> UDP-N-acetyl-D-mannosaminouronate + 2 NADH + 2 H+ (R03317, EC 1.1.1.336). Catalysed by UDP-N-acetyl-D-mannosaminuronic acid dehydrogenase: BKM01_04490.
  D-Ribose 5-phosphate <=> 5-Phospho-alpha-D-ribose 1-diphosphate. ATP + D-Ribose 5-phosphate <=> AMP + 5-Phospho-alpha-D-ribose 1-diphosphate (R01049, EC 2.7.6.1). Catalysed by ribose-phosphate pyrophosphokinase: BKM01_00345.
  D-Ribose 5-phosphate + D-Glyceraldehyde 3-phosphate + L-Glutamine <=> Pyridoxal phosphate. D-Ribose 5-phosphate + D-Glyceraldehyde 3-phosphate + L-Glutamine <=> Pyridoxal phosphate + L-Glutamate + 3 H2O + Orthophosphate (R10089, EC 4.3.3.6). Catalysed by pyridoxal 5'-phosphate synthase pdxS subunit: BKM01_09150; pyridoxal 5'-phosphate synthase pdxT subunit: BKM01_09145.
  Fumarate <=> L-Aspartate. L-Aspartate <=> Fumarate + Ammonia (R00490, EC 4.3.1.1). Catalysed by aspartate ammonia-lyase: aspA (BKM01_09770).
  L-Glutamate <=> L-Glutamine. L-Glutamine + H2O <=> L-Glutamate + Ammonia (R00256, EC 3.5.1.2, 6.3.5.5). Catalysed by carbamoyl-phosphate synthase large subunit: BKM01_08600; carbamoyl-phosphate synthase small subunit: BKM01_08605; phosphoribosylformylglycinamidine synthase subunit PurQ / glutaminase: BKM01_03285.
  2-Oxoglutarate <=> L-Glutamate. 2 L-Glutamate + NADP+ <=> L-Glutamine + 2-Oxoglutarate + NADPH + H+ (R00114, EC 1.4.1.13). Catalysed by glutamate synthase (NADPH) small chain: BKM01_01645.
  (4R)-4-Hydroxy-2-oxoglutarate <=> L-erythro-4-Hydroxyglutamate. L-erythro-4-Hydroxyglutamate + 2-Oxoglutarate <=> (4R)-4-Hydroxy-2-oxoglutarate + L-Glutamate (R05052, EC 2.6.1.1). Catalysed by aspartate aminotransferase: BKM01_00400, BKM01_04085.
  Glyoxylate <=> Glycolate. Glycolate + Acceptor <=> Glyoxylate + Reduced acceptor (R00476, EC 1.1.99.14). Catalysed by glycolate dehydrogenase FAD-linked subunit: BKM01_10000.
  Ammonia <=> Hydroxylamine. Ammonia + NAD+ + H2O <=> Hydroxylamine + NADH + H+ (R00143, EC 1.7.99.1). Catalysed by hydroxylamine reductase: BKM01_02795, BKM01_02820.
  Acetate <=> Acetyl-CoA. ATP + Acetate + CoA <=> ADP + Acetyl-CoA + Orthophosphate (R00229, EC 6.2.1.13). Catalysed by acetate---CoA ligase (ADP-forming): BKM01_01530.
  Acetate <=> Acetyl adenylate. ATP + Acetate <=> Diphosphate + Acetyl adenylate (R00316, EC 6.2.1.1). Catalysed by acetyl-CoA synthetase: BKM01_03050, BKM01_04775.
  Acetyl adenylate <=> Acetyl-CoA. Acetyl adenylate + CoA <=> AMP + Acetyl-CoA (R00236, EC 6.2.1.1). Catalysed by acetyl-CoA synthetase: BKM01_03050, BKM01_04775.
  alpha-D-Ribose 1,2-cyclic phosphate 5-phosphate <=> D-Ribose 1,5-bisphosphate. alpha-D-Ribose 1,2-cyclic phosphate 5-phosphate + H2O <=> D-Ribose 1,5-bisphosphate (R10205, EC 3.1.4.55). Catalysed by phosphoribosyl 1,2-cyclic phosphate phosphodiesterase: BKM01_05760.
  (S)-Lactate <=> (R)-Lactate (R01450, EC 5.1.2.1). Catalysed by lactate racemase: BKM01_09780.
  Acetyl phosphate <=> Acetate. Acetyl phosphate + H2O <=> Acetate + Orthophosphate (R00317, EC 3.6.1.7). Catalysed by acylphosphatase: BKM01_01665.
  L-Cysteate <=> 3-Sulfopyruvate. L-Cysteate + 2-Oxoglutarate <=> 3-Sulfopyruvate + L-Glutamate (R02433, EC 2.6.1.1). Catalysed by aspartate aminotransferase: BKM01_00400, BKM01_04085.
  3-Sulfinylpyruvate <=> 3-Sulfino-L-alanine. 3-Sulfino-L-alanine + 2-Oxoglutarate <=> 3-Sulfinylpyruvate + L-Glutamate (R02619, EC 2.6.1.1). Catalysed by aspartate aminotransferase: BKM01_00400, BKM01_04085.
  L-Cysteine + [Enzyme]-cysteine <=> [Enzyme]-S-sulfanylcysteine. [Enzyme]-cysteine + L-Cysteine <=> [Enzyme]-S-sulfanylcysteine + L-Alanine (R07460, EC 2.8.1.7). Catalysed by cysteine desulfurase: BKM01_08960.
  Mercaptopyruvate <=> L-Cysteine. L-Cysteine + 2-Oxoglutarate <=> Mercaptopyruvate + Glutamate (R00896, EC 2.6.1.1). Catalysed by aspartate aminotransferase: BKM01_00400, BKM01_04085.
  Phosphoenolpyruvate <=> Pyruvate. Nucleoside triphosphate + Pyruvate <=> NDP + Phosphoenolpyruvate (R02320, EC 2.7.1.40). Catalysed by pyruvate kinase: BKM01_08795.
  Phosphoenolpyruvate <=> Enolpyruvoyl-2-diphospho-5'-guanosine. Phosphoenolpyruvate + GTP <=> Enolpyruvoyl-2-diphospho-5'-guanosine + Diphosphate (R12646, EC 2.7.7.105). Catalysed by 2-phospho-L-lactate/phosphoenolpyruvate guanylyltransferase: BKM01_01765.
  Enolpyruvoyl-2-diphospho-5'-guanosine <=> Dehydro coenzyme F420-0. Enolpyruvoyl-2-diphospho-5'-guanosine + 7,8-Didemethyl-8-hydroxy-5-deazariboflavin <=> GMP + Dehydro coenzyme F420-0 (R12648, EC 2.7.8.28). Catalysed by LPPG:FO 2-phospho-L-lactate transferase: BKM01_01190.
  Glycine <=> N,N-Dimethylglycine. 2 S-Adenosyl-L-methionine + Glycine <=> 2 S-Adenosyl-L-homocysteine + N,N-Dimethylglycine (R10060, EC 2.1.1.156). Catalysed by glycine/sarcosine N-methyltransferase: BKM01_07610.
  N,N-Dimethylglycine <=> Betaine. Betaine + Co(I) corrinoid protein <=> N,N-Dimethylglycine + Methyl-Co(III) corrinoid protein (R12787, EC 2.1.1.376). Catalysed by glycine betaine---corrinoid protein Co-methyltransferase: BKM01_01380.
  L-Threonine O-3-phosphate <=> D-1-Aminopropan-2-ol O-phosphate. L-Threonine O-3-phosphate <=> D-1-Aminopropan-2-ol O-phosphate + CO2 (R06530, EC 4.1.1.81). Catalysed by threonine-phosphate decarboxylase: BKM01_06305, BKM01_06440.
  D-Glutamate <=> D-Glutamine. D-Glutamine + H2O <=> D-Glutamate + Ammonia (R01579, EC 3.5.1.2). Catalysed by phosphoribosylformylglycinamidine synthase subunit PurQ / glutaminase: BKM01_03285.
  5'-Methylthioadenosine <=> 5'-S-Methyl-5'-thioinosine. 5'-Methylthioadenosine + H2O <=> 5'-S-Methyl-5'-thioinosine + Ammonia (R09660, EC 3.5.4.31). Catalysed by 5-methylthioadenosine/S-adenosylhomocysteine deaminase: BKM01_07595.
  5'-S-Methyl-5'-thioinosine <=> S-Methyl-5-thio-D-ribose 1-phosphate. 5'-S-Methyl-5'-thioinosine + Orthophosphate <=> Hypoxanthine + S-Methyl-5-thio-D-ribose 1-phosphate (R09668, EC 2.4.2.44). Catalysed by 5'-methylthioinosine phosphorylase: BKM01_09520.
  L-Phenylalanine <=> 2-Phenylacetamide. L-Phenylalanine + Oxygen <=> 2-Phenylacetamide + CO2 (R00698, EC 1.11.1.21). Catalysed by catalase-peroxidase: BKM01_10220.
  4-Coumaryl alcohol <=> p-Hydroxyphenyl lignin (R04007, EC 1.11.1.21). Catalysed by catalase-peroxidase: BKM01_10220.
  Coniferyl alcohol <=> Guaiacyl lignin (R02596, EC 1.11.1.21). Catalysed by catalase-peroxidase: BKM01_10220.
  Sinapyl alcohol <=> Syringyl lignin (R03919, EC 1.11.1.21). Catalysed by catalase-peroxidase: BKM01_10220.
  6-Deoxy-5-ketofructose 1-phosphate <=> 2-Amino-3,7-dideoxy-D-threo-hept-6-ulosonic acid. L-Aspartate 4-semialdehyde + 6-Deoxy-5-ketofructose 1-phosphate <=> 2-Amino-3,7-dideoxy-D-threo-hept-6-ulosonic acid + Hydroxypyruvaldehyde phosphate (R08568, EC 2.2.1.10). Catalysed by fructose-bisphosphate aldolase / 2-amino-3,7-dideoxy-D-threo-hept-6-ulosonate synthase: BKM01_06045, BKM01_09850.
  2-Amino-3,7-dideoxy-D-threo-hept-6-ulosonic acid <=> 3-Dehydroquinate. 2-Amino-3,7-dideoxy-D-threo-hept-6-ulosonic acid + H2O + NAD+ <=> 3-Dehydroquinate + Ammonia + NADH + H+ (R08569, EC 1.4.1.24). Catalysed by 3-dehydroquinate synthase II: BKM01_06040.
  Guanosine 3'-diphosphate 5'-triphosphate <=> Guanosine 3',5'-bis(diphosphate). Guanosine 3'-diphosphate 5'-triphosphate + H2O <=> Guanosine 3',5'-bis(diphosphate) + Orthophosphate (R03409, EC 3.6.1.11, 3.6.1.40). Catalysed by exopolyphosphatase / guanosine-5'-triphosphate,3'-diphosphate pyrophosphatase: BKM01_09620.
  GDP <=> GTP. GTP + Pyruvate <=> GDP + Phosphoenolpyruvate (R00430, EC 2.7.1.40). Catalysed by pyruvate kinase: BKM01_08795.
  GTP <=> 3',5'-Cyclic GMP. GTP <=> 3',5'-Cyclic GMP + Diphosphate (R00434, EC 4.6.1.1). Catalysed by adenylate cyclase, class 2: BKM01_05655.
  GMP <=> Guanosine. ATP + Guanosine <=> ADP + GMP (R01228, EC 2.7.1.73). Catalysed by nucleoside kinase: BKM01_08295.
  Xanthosine 5'-phosphate <=> Xanthosine. Xanthosine 5'-phosphate + H2O <=> Xanthosine + Orthophosphate (R02719, EC 3.1.3.5). Catalysed by 5'/3'-nucleotidase: BKM01_06835.
  dGTP <=> dGMP. dGTP + H2O <=> dGMP + Diphosphate (R01855, EC 3.6.1.-). Catalysed by XTP/dITP diphosphohydrolase: BKM01_07535.
  Deoxyguanosine <=> dGMP. dGMP + H2O <=> Deoxyguanosine + Orthophosphate (R01968, EC 3.1.3.5). Catalysed by 5'/3'-nucleotidase: BKM01_06835.
  GTP <=> 7,8-Dihydroneopterin 2',3'-cyclic phosphate. GTP + H2O <=> 7,8-Dihydroneopterin 2',3'-cyclic phosphate + Formate + Diphosphate (R10348, EC 3.5.4.39). Catalysed by GTP cyclohydrolase IV: BKM01_03645.
  GTP <=> dGTP. GTP + Formate <=> dGTP + CO2 + H2O (R11633, EC 1.1.98.6). Catalysed by ribonucleoside-triphosphate reductase (formate): BKM01_06485.
  Tetrahydrofolate <=> 5,10-Methenyltetrahydrofolate. 5'-Phosphoribosylglycinamide + 5,10-Methenyltetrahydrofolate + H2O <=> 5'-Phosphoribosyl-N-formylglycinamide + Tetrahydrofolate (R04326, EC 2.1.2.2). Catalysed by phosphoribosylglycinamide formyltransferase 1: BKM01_00105.
  L-Methionine <=> Methanethiol. O-Acetyl-L-homoserine + Methanethiol <=> L-Methionine + Acetate (R00651, EC 2.5.1.49). Catalysed by O-acetylhomoserine (thiol)-lyase: BKM01_06870.
  AMP <=> Adenosine. ATP + Adenosine <=> ADP + AMP (R00185, EC 2.7.1.20). Catalysed by adenosine kinase: BKM01_07620.
  AMP <=> Adenine. AMP + Diphosphate <=> Adenine + 5-Phospho-alpha-D-ribose 1-diphosphate (R00190, EC 2.4.2.7). Catalysed by adenine phosphoribosyltransferase: BKM01_01090.
  ATP <=> 3',5'-Cyclic AMP. ATP <=> 3',5'-Cyclic AMP + Diphosphate (R00089, EC 4.6.1.1). Catalysed by adenylate cyclase, class 2: BKM01_05655.
  dATP <=> dADP. dATP + Pyruvate <=> dADP + Phosphoenolpyruvate (R01138, EC 2.7.1.40). Catalysed by pyruvate kinase: BKM01_08795.
  dADP <=> dAMP. ATP + dAMP <=> ADP + dADP (R01547, EC 2.7.4.3). Catalysed by adenylate kinase: BKM01_03215; adenylate kinase: BKM01_02395.
  dAMP <=> Deoxyadenosine. dAMP + H2O <=> Deoxyadenosine + Orthophosphate (R02088, EC 3.1.3.5). Catalysed by 5'/3'-nucleotidase: BKM01_06835.
  ATP <=> dATP. ATP + Formate <=> dATP + CO2 + H2O (R11634, EC 1.1.98.6). Catalysed by ribonucleoside-triphosphate reductase (formate): BKM01_06485.
  Sulfite <=> Hydrogen sulfide. Sulfite + 3 NADH + 3 H+ <=> Hydrogen sulfide + 3 NAD+ + 3 H2O (R10146). Catalysed by anaerobic sulfite reductase subunit C: BKM01_07360.
  1-(5'-Phosphoribosyl)-5-amino-4-imidazolecarboxamide <=> 5-Amino-4-imidazolecarboxyamide. 1-(5'-Phosphoribosyl)-5-amino-4-imidazolecarboxamide + Diphosphate <=> 5-Amino-4-imidazolecarboxyamide + 5-Phospho-alpha-D-ribose 1-diphosphate (R04378, EC 2.4.2.7). Catalysed by adenine phosphoribosyltransferase: BKM01_01090.
  IMP <=> Inosine. ATP + Inosine <=> ADP + IMP (R01131, EC 2.7.1.73). Catalysed by nucleoside kinase: BKM01_08295.
  2-Oxobutanoate <=> Propanoyl-CoA. 2 Oxidized ferredoxin + 2-Oxobutanoate + CoA <=> 2 Reduced ferredoxin + Propanoyl-CoA + CO2 + 2 H+ (R01199, EC 1.2.7.1). Catalysed by pyruvate ferredoxin oxidoreductase alpha subunit: porA; pyruvate ferredoxin oxidoreductase beta subunit: BKM01_06720; pyruvate ferredoxin oxidoreductase delta subunit: BKM01_06710; pyruvate ferredoxin oxidoreductase gamma subunit: BKM01_06705.
  (S)-3-Methyl-2-oxopentanoic acid <=> (S)-2-Methylbutanoyl-CoA. (S)-3-Methyl-2-oxopentanoic acid + CoA + 2 Oxidized ferredoxin <=> (S)-2-Methylbutanoyl-CoA + CO2 + 2 Reduced ferredoxin + H+ (R08567, EC 1.2.7.7). Catalysed by 2-oxoisovalerate ferredoxin oxidoreductase alpha subunit: BKM01_04765; 2-oxoisovalerate ferredoxin oxidoreductase beta subunit: BKM01_04760; 2-oxoisovalerate ferredoxin oxidoreductase delta subunit: BKM01_04770.
  D-Fructose 1-phosphate <=> Glycerone phosphate. D-Fructose 1-phosphate <=> Glycerone phosphate + D-Glyceraldehyde (R02568, EC 4.1.2.13). Catalysed by fructose-bisphosphate aldolase, class II: BKM01_05825; fructose-bisphosphate aldolase / 2-amino-3,7-dideoxy-D-threo-hept-6-ulosonate synthase: BKM01_06045, BKM01_09850.
  beta-D-Glucose <=> beta-D-Glucose 6-phosphate. beta-D-Glucose + ADP <=> beta-D-Glucose 6-phosphate + AMP (R09086, EC 2.7.1.147). Catalysed by ADP-dependent phosphofructokinase/glucokinase: BKM01_01570, BKM01_01575.
  CMP <=> Cytidine. CMP + H2O <=> Cytidine + Orthophosphate (R00511, EC 3.1.3.5). Catalysed by 5'/3'-nucleotidase: BKM01_06835.
  Uracil <=> Cytosine. Cytosine + H2O <=> Uracil + Ammonia (R00974, EC 3.5.4.1). Catalysed by cytosine/creatinine deaminase: BKM01_07505.
  CMP <=> Cytidine. ATP + Cytidine <=> ADP + CMP (R00513, EC 2.7.1.213). Catalysed by nucleoside kinase: BKM01_08295.
  CDP <=> CMP. ATP + CMP <=> ADP + CDP (R00512, EC 2.7.4.25). Catalysed by CMP/dCMP kinase: BKM01_03225.
  dUDP <=> dUMP. ATP + dUMP <=> ADP + dUDP (R02098, EC 2.7.4.9). Catalysed by dTMP kinase: BKM01_10125.
  dUMP <=> dCMP. dCMP + H2O <=> dUMP + Ammonia (R01663, EC 3.5.4.12). Catalysed by dCMP deaminase: BKM01_05970.
  dUTP <=> UTP. UTP + Formate <=> dUTP + CO2 + H2O (R11635, EC 1.1.98.6). Catalysed by ribonucleoside-triphosphate reductase (formate): BKM01_06485.
  CTP <=> dCTP. CTP + Formate <=> dCTP + CO2 + H2O (R11636, EC 1.1.98.6). Catalysed by ribonucleoside-triphosphate reductase (formate): BKM01_06485.
  L-Lysine <=> (3S)-3,6-Diaminohexanoate (R00461, EC 5.4.3.2). Catalysed by lysine 2,3-aminomutase: BKM01_02735, BKM01_07400.
  L-Lysine <=> (2R,3R)-3-Methylornithine (R10010, EC 5.4.99.58). Catalysed by methylornithine synthase: BKM01_06295.
  (2R,3R)-3-Methylornithine <=> (2R,3R)-3-Methylornithinyl-N6-lysine. L-Lysine + (2R,3R)-3-Methylornithine + ATP <=> (2R,3R)-3-Methylornithinyl-N6-lysine + Products of ATP breakdown (R10011, EC 6.3.2.59). Catalysed by 3-methylornithine--L-lysine ligase: BKM01_06290.
  (2R,3R)-3-Methylornithinyl-N6-lysine <=> (2R,3R)-3-Methylglutamyl-5-semialdehyde-N6-lysine. (2R,3R)-3-Methylornithinyl-N6-lysine + NAD+ + H2O <=> (2R,3R)-3-Methylglutamyl-5-semialdehyde-N6-lysine + Ammonia + NADH + H+ (R10012, EC 1.4.1.-). Catalysed by 3-methylornithyl-N6-L-lysine dehydrogenase: BKM01_06285.
  L-Serine <=> 5,10-Methylenetetrahydromethanopterin. L-Serine + 5,6,7,8-Tetrahydromethanopterin <=> 5,10-Methylenetetrahydromethanopterin + Glycine + H2O (R09099, EC 2.1.2.1). Catalysed by glycine hydroxymethyltransferase: BKM01_00110.
  Uroporphyrinogen I <=> Coproporphyrinogen I. Uroporphyrinogen I <=> Coproporphyrinogen I + 4 CO2 (R04972, EC 4.1.1.37). Catalysed by uroporphyrinogen decarboxylase: BKM01_08370.
  Hydroxyproline <=> L-1-Pyrroline-3-hydroxy-5-carboxylate. Hydroxyproline + NAD+ <=> L-1-Pyrroline-3-hydroxy-5-carboxylate + NADH + H+ (R03291, EC 1.5.1.2). Catalysed by pyrroline-5-carboxylate reductase: BKM01_06390.
  Hydroxyproline <=> L-1-Pyrroline-3-hydroxy-5-carboxylate. Hydroxyproline + NADP+ <=> L-1-Pyrroline-3-hydroxy-5-carboxylate + NADPH + H+ (R03293, EC 1.5.1.2). Catalysed by pyrroline-5-carboxylate reductase: BKM01_06390.
  alpha-D-Ribose 1-phosphate <=> D-Ribose 5-phosphate (R01057, EC 5.4.2.2). Catalysed by phosphomannomutase / phosphoglucomutase: BKM01_06410.
  UMP <=> Uridine. UMP + H2O <=> Uridine + Orthophosphate (R00963, EC 3.1.3.5). Catalysed by 5'/3'-nucleotidase: BKM01_06835.
  Riboflavin <=> FMN. CTP + Riboflavin <=> CDP + FMN (R08574, EC 2.7.1.161). Catalysed by riboflavin kinase, archaea type: BKM01_10390.
  Thiamin diphosphate <=> Thiamin triphosphate. Thiamin diphosphate + ADP <=> Thiamin triphosphate + AMP (R11319, EC 2.7.4.3). Catalysed by adenylate kinase: BKM01_03215.
  Inositol 1-phosphate <=> myo-Inositol. Inositol 1-phosphate + H2O <=> myo-Inositol + Orthophosphate (R01185, EC 3.1.3.25). Catalysed by myo-inositol-1(or 4)-monophosphatase: BKM01_03980.
  L-Aspartate 4-semialdehyde <=> L-Homocysteine. Hydrogen sulfide + L-Aspartate 4-semialdehyde + 2 Reduced ferredoxin + 2 H+ <=> L-Homocysteine + H2O + 2 Oxidized ferredoxin (R12505, EC 2.8.1.16). Catalysed by L-aspartate semialdehyde sulfurtransferase: BKM01_03525; L-aspartate semialdehyde sulfurtransferase ferredoxin: BKM01_03520.
  Phenylacetyl-CoA <=> Phenylacetic acid. Phenylacetyl-CoA + H2O <=> Phenylacetic acid + CoA (R09840, EC 3.1.2.-). Catalysed by acyl-CoA thioesterase: BKM01_00545.
  3-Hydroxyanthranilate <=> Cinnavalininate. 2 3-Hydroxyanthranilate + 4 Oxygen <=> Cinnavalininate + 2 Superoxide + 2 Hydrogen peroxide + 2 H+ (R02670, EC 1.11.1.21). Catalysed by catalase-peroxidase: BKM01_10220.
  Nicotinate D-ribonucleotide <=> Nicotinate. Nicotinate D-ribonucleotide + Diphosphate + ADP + Orthophosphate <=> Nicotinate + 5-Phospho-alpha-D-ribose 1-diphosphate + ATP + H2O + H+ (R01724, EC 6.3.4.21). Catalysed by nicotinate phosphoribosyltransferase: BKM01_09365.
  Nicotinate D-ribonucleotide <=> Nicotinate D-ribonucleoside. Nicotinate D-ribonucleotide + H2O <=> Nicotinate D-ribonucleoside + Orthophosphate (R03346, EC 3.1.3.5). Catalysed by 5'/3'-nucleotidase: BKM01_06835.
  NAD+ <=> NADP+. ATP + NAD+ <=> ADP + NADP+ (R00104, EC 2.7.1.23). Catalysed by NAD+ kinase: BKM01_03975.
  dGDP <=> dGTP. dGTP + Pyruvate <=> dGDP + Phosphoenolpyruvate (R01858, EC 2.7.1.40). Catalysed by pyruvate kinase: BKM01_08795.
  dCDP <=> dCMP. ATP + dCMP <=> ADP + dCDP (R01665, EC 2.7.4.25). Catalysed by CMP/dCMP kinase: BKM01_03225.
  4-Methyl-2-oxopentanoate <=> 3-Methylbutanoyl-CoA. 4-Methyl-2-oxopentanoate + CoA + 2 Oxidized ferredoxin <=> 3-Methylbutanoyl-CoA + CO2 + 2 Reduced ferredoxin + H+ (R08566, EC 1.2.7.7). Catalysed by 2-oxoisovalerate ferredoxin oxidoreductase alpha subunit: BKM01_04765; 2-oxoisovalerate ferredoxin oxidoreductase beta subunit: BKM01_04760; 2-oxoisovalerate ferredoxin oxidoreductase delta subunit: BKM01_04770.
  2-(alpha-D-Mannosyl)-3-phosphoglycerate <=> 2-O-(alpha-D-Mannosyl)-D-glycerate. 2-(alpha-D-Mannosyl)-3-phosphoglycerate + H2O <=> 2-O-(alpha-D-Mannosyl)-D-glycerate + Orthophosphate (R05790, EC 3.1.3.70). Catalysed by mannosyl-3-phosphoglycerate phosphatase: BKM01_08780.
  L-Alanine <=> Pyruvate. L-Alanine + NAD+ + H2O <=> Pyruvate + Ammonia + NADH + H+ (R00396, EC 1.4.1.1). Catalysed by alanine dehydrogenase: BKM01_01935.
  Formylmethanofuran <=> Formate. Formylmethanofuran + H2O <=> Formate + Methanofuran (R08060, EC 1.2.7.12). Catalysed by formylmethanofuran dehydrogenase subunit A: BKM01_03445; formylmethanofuran dehydrogenase subunit B: BKM01_03430, BKM01_08645; formylmethanofuran dehydrogenase subunit C: BKM01_03440; formylmethanofuran dehydrogenase subunit D: BKM01_03435, BKM01_08650; 4Fe-4S ferredoxin: BKM01_03450, BKM01_08620; 4Fe-4S ferredoxin: BKM01_08640; formylmethanofuran dehydrogenase subunit E: BKM01_03455, BKM01_07955.
  Links Coenzyme M + 5-Methyl-H4SPT and 2-(Methylthio)ethanesulfonate + Tetrahydrosarcinapterin. 5-Methyl-H4SPT + Coenzyme M + 2 Sodium cation(side 1) <=> Tetrahydrosarcinapterin + 2-(Methylthio)ethanesulfonate + 2 Sodium cation(side 2) (R12291, EC 7.2.1.4). Catalysed by tetrahydromethanopterin S-methyltransferase subunit A: BKM01_00895, BKM01_06960; tetrahydromethanopterin S-methyltransferase subunit B: BKM01_00900; tetrahydromethanopterin S-methyltransferase subunit C: BKM01_00905; tetrahydromethanopterin S-methyltransferase subunit D: BKM01_00910; tetrahydromethanopterin S-methyltransferase subunit E: BKM01_00915; tetrahydromethanopterin S-methyltransferase subunit F: BKM01_00890; tetrahydromethanopterin S-methyltransferase subunit G: BKM01_00885; tetrahydromethanopterin S-methyltransferase subunit H: BKM01_00880, BKM01_06965.
  Indole <=> L-Tryptophan. L-Serine + Indole <=> L-Tryptophan + H2O (R00674, EC 4.2.1.20). Catalysed by tryptophan synthase alpha chain: BKM01_03760; tryptophan synthase beta chain: BKM01_03765; tryptophan synthase beta chain: BKM01_07825.
  Thymidine <=> dTMP. dTMP + H2O <=> Thymidine + Orthophosphate (R01569, EC 3.1.3.5). Catalysed by 5'/3'-nucleotidase: BKM01_06835.
  Biotin <=> Biotinyl-5'-AMP. ATP + Biotin <=> Diphosphate + Biotinyl-5'-AMP (R01074, EC 6.3.4.15). Catalysed by BirA family transcriptional regulator, biotin operon repressor / biotin---[acetyl-CoA-carboxylase] ligase: BKM01_08160.
  Biotinyl-5'-AMP <=> Holo-[carboxylase]. Biotinyl-5'-AMP + Apo-[carboxylase] <=> AMP + Holo-[carboxylase] (R05145, EC 6.3.4.15). Catalysed by BirA family transcriptional regulator, biotin operon repressor / biotin---[acetyl-CoA-carboxylase] ligase: BKM01_08160.
  S-Adenosyl-L-homocysteine <=> S-Inosyl-L-homocysteine. S-Adenosyl-L-homocysteine + H2O <=> S-Inosyl-L-homocysteine + Ammonia (R00193, EC 3.5.4.28). Catalysed by 5-methylthioadenosine/S-adenosylhomocysteine deaminase: BKM01_07595.
  S-Inosyl-L-homocysteine <=> L-Homocysteine. S-Inosyl-L-homocysteine + H2O <=> Inosine + L-Homocysteine (R12588, EC 3.13.1.9). Catalysed by S-inosyl-L-homocysteine hydrolase: BKM01_07625.
  Reduced FMN <=> Prenylated FMNH2. Dimethylallyl phosphate + Reduced FMN <=> Prenylated FMNH2 + Orthophosphate (R11225, EC 2.5.1.129). Catalysed by flavin prenyltransferase: BKM01_01175.
  5,6,7,8-Tetrahydromethanopterin + Formaldehyde <=> 5,10-Methylenetetrahydromethanopterin. 5,6,7,8-Tetrahydromethanopterin + Formaldehyde <=> 5,10-Methylenetetrahydromethanopterin + H2O (R08058, EC 4.2.1.147). Catalysed by bifunctional enzyme Fae/Hps: BKM01_06010.
  Molybdoenzyme molybdenum cofactor <=> Guanylyl molybdenum cofactor. Molybdoenzyme molybdenum cofactor + GTP <=> Guanylyl molybdenum cofactor + Diphosphate (R11581, EC 2.7.7.77). Catalysed by molybdenum cofactor guanylyltransferase: BKM01_03820.
  Sarcosine <=> Betaine. 2 S-Adenosyl-L-methionine + Sarcosine <=> 2 S-Adenosyl-L-homocysteine + Betaine (R10061, EC 2.1.1.157). Catalysed by sarcosine/dimethylglycine N-methyltransferase: BKM01_07615.
  5-Oxoproline <=> L-Glutamate. ATP + 5-Oxoproline + 2 H2O <=> ADP + Orthophosphate + L-Glutamate (R00251, EC 3.5.2.9). Catalysed by 5-oxoprolinase (ATP-hydrolysing): BKM01_06760.
  Propanoate <=> Propanoyl-CoA. ATP + Propanoate + CoA <=> ADP + Orthophosphate + Propanoyl-CoA (R00920, EC 6.2.1.13). Catalysed by acetate---CoA ligase (ADP-forming): BKM01_01530.
  Propanoate <=> Propanoyl-CoA. ATP + Propanoate + CoA <=> AMP + Diphosphate + Propanoyl-CoA (R00925, EC 6.2.1.1). Catalysed by acetyl-CoA synthetase: BKM01_03050, BKM01_04775.
  myo-Inositol 4-phosphate <=> myo-Inositol. myo-Inositol 4-phosphate + H2O <=> myo-Inositol + Orthophosphate (R01186, EC 3.1.3.25). Catalysed by myo-inositol-1(or 4)-monophosphatase: BKM01_03980.
  Creatinine <=> N-Methylhydantoin. Creatinine + H2O <=> N-Methylhydantoin + Ammonia (R02922, EC 3.5.4.21). Catalysed by cytosine/creatinine deaminase: BKM01_07505.
  3'-Phosphoadenylyl sulfate <=> Adenylyl sulfate. 3'-Phosphoadenylyl sulfate + H2O <=> Adenylyl sulfate + Orthophosphate (R00508, EC 3.1.3.7). Catalysed by 3'(2'), 5'-bisphosphate nucleotidase: BKM01_05370.
  D-Glucose 6-phosphate <=> D-Fructose 6-phosphate (R00771, EC 5.3.1.9). Catalysed by glucose-6-phosphate isomerase, archaeal: BKM01_00765.
  D-Glucose 6-phosphate <=> 1D-myo-Inositol 3-phosphate (R07324, EC 5.5.1.4). Catalysed by myo-inositol-1-phosphate synthase: BKM01_02320.
  Glutathione disulfide <=> Glutathione. 2 Glutathione + NADP+ <=> Glutathione disulfide + NADPH + H+ (R00115, EC 1.8.1.7). Catalysed by glutathione reductase (NADPH): BKM01_06945.
  L-Fuculose 1-phosphate <=> Glycerone phosphate. L-Fuculose 1-phosphate <=> Glycerone phosphate + (S)-Lactaldehyde (R02262, EC 4.1.2.17). Catalysed by L-fuculose-phosphate aldolase: BKM01_07175.
  ITP <=> IMP. ITP + H2O <=> IMP + Diphosphate (R00720, EC 3.6.1.66). Catalysed by XTP/dITP diphosphohydrolase: BKM01_07535.
  ITP <=> IDP. ATP + IDP <=> ADP + ITP (R00722, EC 2.7.4.6). Catalysed by nucleoside-diphosphate kinase: BKM01_09115.
  O-Acetyl-L-homoserine <=> L-Homocysteine. O-Acetyl-L-homoserine + Hydrogen sulfide <=> L-Homocysteine + Acetate (R01287, EC 2.5.1.49). Catalysed by O-acetylhomoserine (thiol)-lyase: BKM01_06870.
  5-Methylcytosine <=> Thymine. 5-Methylcytosine + H2O <=> Thymine + Ammonia (R01411, EC 3.5.4.1). Catalysed by cytosine/creatinine deaminase: BKM01_07505.
  Deoxycytidine <=> dCMP. dCMP + H2O <=> Deoxycytidine + Orthophosphate (R01664, EC 3.1.3.5). Catalysed by 5'/3'-nucleotidase: BKM01_06835.
  (R)-S-Lactoylglutathione <=> (R)-Lactate. (R)-S-Lactoylglutathione + H2O <=> Glutathione + (R)-Lactate (R01736, EC 3.1.2.6). Catalysed by hydroxyacylglutathione hydrolase: BKM01_04530, BKM01_09980.
  O-Acetyl-L-homoserine <=> L-Homoserine. Acetyl-CoA + L-Homoserine <=> CoA + O-Acetyl-L-homoserine (R01776, EC 2.3.1.31). Catalysed by homoserine O-acetyltransferase/O-succinyltransferase: BKM01_06875.
  O-Acetyl-L-homoserine <=> L-Homocysteine. O-Acetyl-L-homoserine + Thiosulfate + Thioredoxin + H+ <=> L-Homocysteine + Sulfite + Thioredoxin disulfide + Acetate (R02026). Catalysed by O-acetylhomoserine (thiol)-lyase: BKM01_06870.
  Nicotinamide-beta-riboside <=> Nicotinamide D-ribonucleotide. Nicotinamide D-ribonucleotide + H2O <=> Nicotinamide-beta-riboside + Orthophosphate (R02323, EC 3.1.3.5). Catalysed by 5'/3'-nucleotidase: BKM01_06835.
  Nicotinamide D-ribonucleotide <=> NAD+. ATP + Nicotinamide D-ribonucleotide <=> Diphosphate + NAD+ (R00137, EC 2.7.7.1). Catalysed by nicotinamide-nucleotide adenylyltransferase: BKM01_02385.
  Deoxyuridine <=> dUMP. dUMP + H2O <=> Deoxyuridine + Orthophosphate (R02102, EC 3.1.3.5). Catalysed by 5'/3'-nucleotidase: BKM01_06835.
  beta-D-Fructose 6-phosphate <=> alpha-D-Glucose 6-phosphate. alpha-D-Glucose 6-phosphate <=> beta-D-Fructose 6-phosphate (R02740, EC 5.3.1.9). Catalysed by glucose-6-phosphate isomerase, archaeal: BKM01_00765.
  XTP <=> Xanthosine 5'-phosphate. XTP + H2O <=> Xanthosine 5'-phosphate + Diphosphate (R02720, EC 3.6.1.66). Catalysed by XTP/dITP diphosphohydrolase: BKM01_07535.
  Reduced coenzyme F420 <=> Coenzyme F420. Coenzyme F420 + Hydrogen <=> Reduced coenzyme F420 (R03025, EC 1.12.98.1). Catalysed by coenzyme F420 hydrogenase subunit beta: BKM01_00840, BKM01_10085.
  3'-AMP <=> Adenosine. 3'-AMP + H2O <=> Adenosine + Orthophosphate (R01562, EC 3.1.3.6). Catalysed by 5'/3'-nucleotidase: BKM01_06835.
  3'-UMP <=> Uridine. 3'-UMP + H2O <=> Uridine + Orthophosphate (R01877, EC 3.1.3.6). Catalysed by 5'/3'-nucleotidase: BKM01_06835.
  Carbamate <=> Carbamoyl phosphate. ATP + Carbamate <=> ADP + Carbamoyl phosphate (R01395, EC 6.3.5.5). Catalysed by carbamoyl-phosphate synthase large subunit: BKM01_08600; carbamoyl-phosphate synthase small subunit: BKM01_08605.
  L-Selenocysteine <=> L-Alanine + Hydrogen selenide. L-Selenocysteine + Reduced acceptor <=> Hydrogen selenide + L-Alanine + Acceptor (R03599, EC 4.4.1.16). Catalysed by cysteine desulfurase / selenocysteine lyase: BKM01_06195.
  Glutaminyl-tRNA <=> L-Glutamyl-tRNA(Gln). Glutaminyl-tRNA + L-Glutamate + Orthophosphate + ADP <=> L-Glutamyl-tRNA(Gln) + L-Glutamine + ATP + H2O (R03905, EC 6.3.5.7). Catalysed by aspartyl-tRNA(Asn)/glutamyl-tRNA(Gln) amidotransferase subunit A: BKM01_10075; aspartyl-tRNA(Asn)/glutamyl-tRNA(Gln) amidotransferase subunit B: BKM01_10070; aspartyl-tRNA(Asn)/glutamyl-tRNA(Gln) amidotransferase subunit C: BKM01_10080; glutamyl-tRNA(Gln) amidotransferase subunit E: BKM01_08615; glutamyl-tRNA(Gln) amidotransferase subunit D: BKM01_02940.
  3'-CMP <=> Cytidine. 3'-CMP + H2O <=> Cytidine + Orthophosphate (R02370, EC 3.1.3.6). Catalysed by 5'/3'-nucleotidase: BKM01_06835.
  Selenohomocysteine <=> L-Selenomethionine. Selenohomocysteine + 5-Methyltetrahydropteroyltri-L-glutamate <=> L-Selenomethionine + Tetrahydropteroyltri-L-glutamate (R09365, EC 2.1.1.13, 2.1.1.14). Catalysed by 5-methyltetrahydrofolate--homocysteine methyltransferase: BKM01_10550; 5-methyltetrahydropteroyltriglutamate--homocysteine methyltransferase: BKM01_10490.
  L-Selenomethionine <=> Selenomethionyl-tRNA(Met). ATP + L-Selenomethionine + tRNA(Met) <=> AMP + Diphosphate + Selenomethionyl-tRNA(Met) (R04773, EC 6.1.1.10). Catalysed by methionyl-tRNA synthetase: BKM01_05665.
  Guanosine 3'-phosphate <=> Guanosine. Guanosine 3'-phosphate + H2O <=> Guanosine + Orthophosphate (R02148, EC 3.1.3.6). Catalysed by 5'/3'-nucleotidase: BKM01_06835.
  Cobalt-precorrin 3 <=> Cobalt-precorrin 4. Cobalt-precorrin 3 + S-Adenosyl-L-methionine <=> Cobalt-precorrin 4 + S-Adenosyl-L-homocysteine (R05809, EC 2.1.1.131). Catalysed by precorrin-3B C17-methyltransferase / cobalt-factor III methyltransferase: BKM01_02475.
  (S)-2-Aminobutanoate <=> 2-Oxobutanoate. (S)-2-Aminobutanoate + 2-Oxoglutarate <=> 2-Oxobutanoate + L-Glutamate (R10991, EC 2.6.1.42). Catalysed by branched-chain amino acid aminotransferase: BKM01_00560.

Other genes on the map
  BKM01_00470: methyl coenzyme M reductase system, component A2 [K00400]
  BKM01_10055: ABC transporter ATP-binding protein [K00400]
  BKM01_02690: ATP synthase archaeal subunit H [K02107]
  BKM01_02720: ATP synthase subunit A [K02117; EC 7.1.2.2, 7.2.2.1]
  BKM01_02725: ATP synthase subunit B [K02118]
  BKM01_02710: ATP synthase A1 subunit C [K02119]
  BKM01_02730: V-type ATP synthase subunit D [K02120]
  BKM01_02705: V-type ATP synthase subunit E [K02121]
  BKM01_02715: V-type ATP synthase subunit F [K02122]
  BKM01_02695: V-type ATP synthase subunit I [K02123]
  BKM01_02700: V-type ATP synthase subunit K [K02124]
  BKM01_04315: hypothetical protein [K02275; EC 7.1.1.9]
  BKM01_08095: methyl-coenzyme M reductase I operon protein C [K03421]
  BKM01_08100: methyl-coenzyme M reductase operon protein D [K03422]

Name of this pathway: Metabolic pathways - Methanohalophilus portucalensis
KEGG pathway mpot01100

Modules complete in this genome
  Valine/isoleucine biosynthesis, pyruvate => valine / 2-oxobutanoate => isoleucine (M00019)
  Tryptophan biosynthesis, chorismate => tryptophan (M00023)
  Methanogenesis, methanol => methane (M00356)
  Methanogenesis, acetate => methane (M00357)
  C10-C20 isoprenoid biosynthesis, bacteria (M00364)
  C10-C20 isoprenoid biosynthesis, archaea (M00365)
  Ornithine biosynthesis, glutamate => ornithine (M00028)
  Adenine ribonucleotide biosynthesis, IMP => ADP,ATP (M00049)
  De novo pyrimidine biosynthesis, glutamine (+ PRPP) => UMP (M00051)
  Pyrimidine ribonucleotide biosynthesis, UMP => UDP/UTP,CDP/CTP (M00052)
  Citrate cycle, first carbon oxidation, oxaloacetate => 2-oxoglutarate (M00010)
  Glycolysis, core module involving three-carbon compounds (M00002)
  PRPP biosynthesis, ribose-5P => PRPP (M00005)
  Glycolysis (Embden-Meyerhof pathway), glucose => pyruvate (M00001)
  Proline biosynthesis, glutamate => proline (M00015)
  F420 biosynthesis, archaea (M00378)
  Isoleucine biosynthesis, pyruvate => 2-oxobutanoate (M00535)
  Acetyl-CoA pathway, CO2 => acetyl-CoA (M00422)
  Methanogenesis, methylamine/dimethylamine/trimethylamine => methane (M00563)
  2-Oxocarboxylic acid chain extension, 2-oxoglutarate => 2-oxoadipate => 2-oxopimelate => 2-oxosuberate (M00608)
  Methanogenesis, CO2 => methane (M00567)
  V/A-type ATPase, prokaryotes (M00159)
  Pentose phosphate pathway, archaea, fructose-6P => ribose-5P (M00580)
  Leucine biosynthesis, 2-oxoisovalerate => 2-oxoisocaproate (M00432)
  CAM (Crassulacean acid metabolism), dark (M00168)
  Pyruvate oxidation, pyruvate => acetyl-CoA (M00307)
  C5 isoprenoid biosynthesis, mevalonate pathway, archaea (M00849)
  Arginine biosynthesis, ornithine => arginine (M00844)
  Heme biosynthesis, archaea, siroheme => heme (M00847)
  Coenzyme F430 biosynthesis, sirohydrochlorin => coenzyme F430 (M00836)
  Molybdenum cofactor biosynthesis, GTP => molybdenum cofactor (M00880)
  Pentose bisphosphate pathway (nucleoside degradation), archaea, nucleoside/NMP => 3-PGA/glycerone phosphate (M00968)
  UDP-GlcNAc biosynthesis, prokaryotes, Fru-6P => UDP-GlcNAc (M00909)
  Pyridoxal phosphate biosynthesis, R5P + glyceraldehyde-3P + glutamine => pyridoxal-P (M00916)
  Methanofuran biosynthesis (M00935)
  Thiamine biosynthesis, archaea, AIR (+ NAD+) => TMP/TPP (M00896)
  Thiamine salvage pathway, HMP/HET => TMP (M00899)
  UDP-GlcA/GalA biosynthesis, UDP-Glc => UDP-GlcA => UDP-GalA (M00999)
  GDP-Man biosynthesis, Fru-6P => GDP-Man (M01000)

Related pathways
  Glycolysis / Gluconeogenesis; Citrate cycle (TCA cycle); Pentose phosphate pathway; Pentose and glucuronate interconversions; Fructose and mannose metabolism; Galactose metabolism; Ascorbate and aldarate metabolism; Fatty acid degradation; Oxidative phosphorylation; Arginine biosynthesis; Purine metabolism; Pyrimidine metabolism; Alanine, aspartate and glutamate metabolism; Glycine, serine and threonine metabolism; Monobactam biosynthesis; Cysteine and methionine metabolism; Valine, leucine and isoleucine degradation; Valine, leucine and isoleucine biosynthesis; Lysine biosynthesis; Lysine degradation; Arginine and proline metabolism; Carbapenem biosynthesis; Histidine metabolism; Tyrosine metabolism; Phenylalanine metabolism; Tryptophan metabolism; Phenylalanine, tyrosine and tryptophan biosynthesis; Novobiocin biosynthesis; beta-Alanine metabolism; Selenocompound metabolism; D-Amino acid metabolism; Glutathione metabolism; Starch and sucrose metabolism; Amino sugar and nucleotide sugar metabolism; Streptomycin biosynthesis; Inositol phosphate metabolism; Glycerophospholipid metabolism; Pyruvate metabolism; Aminobenzoate degradation; Glyoxylate and dicarboxylate metabolism; Propanoate metabolism; Butanoate metabolism; C5-Branched dibasic acid metabolism; One carbon pool by folate; Methane metabolism; Carbon fixation by Calvin cycle; Other carbon fixation pathways; Thiamine metabolism; Riboflavin metabolism; Vitamin B6 metabolism; Nicotinate and nicotinamide metabolism; Pantothenate and CoA biosynthesis; Biotin metabolism; Folate biosynthesis; Porphyrin metabolism; Terpenoid backbone biosynthesis; Nitrogen metabolism; Sulfur metabolism; Biosynthesis of various plant secondary metabolites
